UMP biosynthesis II in Lactiplantibacillus plantarum WCFS1
Subsystem of LPL_RA9 (Devlin-Moyer/macaw), a genome-scale metabolic model of Lactiplantibacillus plantarum WCFS1. It holds 5 reactions and 10 genes.

reaction | equation | compartment | EC | gene rule | PMID
CARBPSYN-RXN: carbamoyl phosphate synthase;carbamoyl-phosphate synthetase;glutamine-dependent carbamoyl-phosphate synthase;carbamoyl-phosphate synthase (glutamine-hydrolysing);carbamoyl phosphate synthetase | 2 ATP + L-glutamine + hydrogencarbonate + H2O -> 2 ADP + carbamoyl phosphate + L-glutamate + 2 H+ + phosphate | system | 6.3.5.5 | lp_0526 or lp_0527 or lp_1783 or lp_1784 or lp_2700 or lp_2701 | -
ASPCARBTRANS-RXN: aspartate carbamoyltransferase;aspartate transcarbamylase | carbamoyl phosphate + L-aspartate <-> N-carbamoyl-L-aspartate + H+ + phosphate | system | 2.1.3.2 | lp_2703 | -
DIHYDROOROT-RXN: dihydrooratase;dihydroorotase | (S)-dihydroorotate + H2O <-> N-carbamoyl-L-aspartate + H+ | system | 3.5.2.3 | lp_2702 | -
OROTPDECARB-RXN: orotidine 5'-phosphate decarboxylase;orotidine-5'-phosphate decarboxylase | orotidine 5'-phosphate + H+ -> CO2 + UMP | system | 4.1.1.23 | lp_2698 | -
OROPRIBTRANS-RXN: orotate phosphoribosyltransferase | orotidine 5'-phosphate + diphosphate <-> orotate + 5-phospho-alpha-D-ribose 1-diphosphate | system | 2.4.2.10 | lp_2697 | -